One subsystem of AGORA2 Staphylococcus aureus M1481, a genome-scale metabolic model of Staphylococcus aureus M1481, version 2.01: 67 reactions and 30 genes.

1. 2,3-Cyclic UMP 3-nucleotidohydrolase, EC 3.1.4.16
   2,3-cyclic UMP(1-) + H2O => 3-UMP(2-) + H+  (cytosol)
   Genes: UEA_RS15670 or UEA_RS06380

2. 2,3-Cyclic CMP 3-nucleotidohydrolase, EC 3.1.4.16
   2,3-Cyclic CMP + H2O => 3-cmp + H+  (cytosol)
   Genes: UEA_RS06380 or UEA_RS15670

3. 2,3-Cyclic AMP 3-nucleotidohydrolase, EC 3.1.4.16
   2,3-Cyclic AMP + H2O => 3-AMP(2-) + H+  (cytosol)
   Genes: UEA_RS06380 or UEA_RS15670

4. 2,3-Cyclic GMP 3-nucleotidohydrolase, EC 3.1.4.16
   2,3-Cyclic GMP + H2O => 3-GMP + H+  (cytosol)
   Genes: UEA_RS15670 or UEA_RS06380

5. Adenylate Kinase, EC 2.7.4.3
   AMP + ATP <=> 2 ADP  (cytosol)
   Genes: 1158497.3.1698_17.peg

6. adenylate kinase (Inorganic triphosphate), EC 2.7.4.3
   AMP + triphosphate(5-) <=> ADP + Diphosphate  (cytosol)
   Genes: UEA_RS12630

7. Adentylate Kinase (GTP), EC 2.7.4.10, 2.7.4.4
   AMP + GTP <=> ADP + GDP  (cytosol)
   Genes: 1158497.3.1698_17.peg

8. Adenylate Cyclase, EC 4.6.1.1
   ATP => 3,5-cyclic AMP(1-) + Diphosphate  (cytosol)
   Genes: UEA_RS06280 or UEA_RS06280

9. ADPribose Diphosphatase, EC 3.6.1.13
   ADPribose + H2O => AMP + 2 H+ + alpha-D-Ribose 5-phosphate  (cytosol)
   Genes: UEA_RS08725

10. 3, 5-Bisphosphate Nucleotidase, EC 3.1.3.7, 3.1.3.97
   H2O + adenosine 3,5-bismonophosphate(4-) => AMP + phosphate  (cytosol)

11. ATPcytidine 5-Phosphotransferase, EC 2.7.1.213, 2.7.1.48
   ATP + Cytidine => ADP + CMP + H+  (cytosol)
   Genes: UEA_RS09275

12. cytidine kinase (GTP), EC 2.7.1.213, 2.7.1.48
   Cytidine + GTP => CMP + GDP + H+  (cytosol)
   Genes: UEA_RS09275

13. Cytidylate Kinase (CMP), EC 2.7.4.14, 2.7.4.25
   ATP + CMP <=> ADP + CDP  (cytosol)
   Genes: UEA_RS08615

14. adenylate kinase (CTP)
   AMP + CTP <=> ADP + CDP  (cytosol)
   Genes: 1158497.3.1698_17.peg

15. Nucleoside-Diphosphate Kinase (ATP:CDP), EC 2.7.4.6
   ATP + CDP <=> ADP + CTP  (cytosol)
   Genes: UEA_RS08575

16. ribonucleoside-triphosphate reductase (CTP), EC 1.17.4.2
   CTP + Reduced thioredoxin => dCTP + H2O + Oxidized thioredoxin  (cytosol)
   Genes: UEA_RS14525

17. adenylate kinase (dCTP)
   AMP + dCTP <=> ADP + dCDP  (cytosol)
   Genes: 1158497.3.1698_17.peg

18. Cytidylate Kinase (dCMP), EC 2.7.4.13, 2.7.4.14, 2.7.4.25
   ATP + dCMP <=> ADP + dCDP  (cytosol)
   Genes: UEA_RS08615

19. Nucleoside-Diphosphate Kinase (ATP:dCDP), EC 2.7.4.6
   ATP + dCDP <=> ADP + dCTP  (cytosol)
   Genes: UEA_RS08575

20. Ribonucleoside-Diphosphate Reductase (CDP), EC 1.17.4.1
   CDP + Reduced thioredoxin => dCDP + H2O + Oxidized thioredoxin  (cytosol)
   Genes: UEA_RS05175 and UEA_RS05165 and UEA_RS05170

21. Deoxyuridine Kinase (ATP:Deoxyuridine), EC 2.7.1.145, 2.7.1.21
   ATP + Deoxyuridine => ADP + dUMP + H+  (cytosol)
   Genes: UEA_RS12090

22. Thymidylate Synthase, EC 2.1.1.45
   dUMP + 5,10-Methylenetetrahydrofolate => 7,8-Dihydrofolate + dTMP  (cytosol)
   Genes: 1158497.3.861_20.peg

23. DTMP Kinase, EC 2.7.4.12, 2.7.4.13, 2.7.4.9
   ATP + dTMP => ADP + dTDP  (cytosol)
   Genes: UEA_RS17200

24. adenylate kinase (dTTP)
   AMP + dTTP <=> ADP + dTDP  (cytosol)
   Genes: 1158497.3.1698_17.peg

25. Nucleoside-Diphosphate Kinase (ATP:dTDP), EC 2.7.4.6
   ATP + dTDP <=> ADP + dTTP  (cytosol)
   Genes: UEA_RS08575

26. Deoxyuridine Phosphorylase, EC 2.4.2.1, 2.4.2.2, 2.4.2.3, 2.4.2.4
   Deoxyuridine + phosphate <=> 2-Deoxy-D-ribose 1-phosphate + uracil  (cytosol)
   Genes: (UEA_RS15625 or UEA_RS12185) or UEA_RS12175

27. Inosine hydrolase, EC 3.2.2.8
   H2O + Inosine => Hypoxanthine + D-ribose  (cytosol)
   Genes: UEA_RS16145

28. Nucleoside-Diphosphate Kinase (ATP:GDP), EC 2.7.4.6
   ATP + GDP <=> ADP + GTP  (cytosol)
   Genes: UEA_RS08575

29. Nucleoside-Diphosphate Kinase (ATP:UDP), EC 2.7.4.6
   ATP + UDP <=> ADP + UTP  (cytosol)
   Genes: 1158497.3.902_16.peg

30. CTP Synthase (NH3), EC 6.3.4.2
   ATP + Ammonium + UTP => ADP + CTP + 2 H+ + phosphate  (cytosol)
   Genes: UEA_RS12130

31. UTPcytidine 5-phosphotransferase, EC 2.7.1.48
   Cytidine + UTP => CMP + H+ + UDP  (cytosol)
   Genes: UEA_RS09275

32. ribonucleoside-triphosphate reductase (UTP), EC 1.17.4.2
   Reduced thioredoxin + UTP => dUTP + H2O + Oxidized thioredoxin  (cytosol)
   Genes: UEA_RS14525

33. adenylate kinase (dUTP)
   AMP + dUTP <=> ADP + dUDP  (cytosol)
   Genes: 1158497.3.1698_17.peg

34. Nucleoside-Diphosphate Kinase (ATP:dUDP), EC 2.7.4.6
   ATP + dUDP <=> ADP + dUTP  (cytosol)
   Genes: UEA_RS08575

35. Uridine triphosphate:AMP phosphotransferase, EC 2.7.4.10
   AMP + UTP <=> ADP + UDP  (cytosol)
   Genes: 1158497.3.1698_17.peg

36. 5-Nucleotidase (AMP), EC 3.1.3.5
   AMP + H2O => Adenosine + phosphate  (cytosol)
   Genes: UEA_RS15125

37. Purine-Nucleoside Phosphorylase (Adenosine), EC 2.4.2.1
   Adenosine + phosphate <=> Adenine + alpha-D-Ribose 1-phosphate  (cytosol)
   Genes: UEA_RS12185 or UEA_RS15625

38. Purine-Nucleoside Phosphorylase (Xanthosine), EC 2.4.2.-, 2.4.2.1
   phosphate + xanthosine <=> alpha-D-Ribose 1-phosphate + Xanthine  (cytosol)
   Genes: UEA_RS15625 or UEA_RS12185

39. Ribonucleoside-Diphosphate Reductase (ADP), EC 1.17.4.1
   ADP + Reduced thioredoxin => dADP + H2O + Oxidized thioredoxin  (cytosol)
   Genes: UEA_RS05170 and UEA_RS05165 and UEA_RS05175

40. adenylate kinase (dATP)
   AMP + dATP <=> ADP + dADP  (cytosol)
   Genes: 1158497.3.1698_17.peg

41. guanylate kinase (GMPdATP), EC 2.7.4.8
   dATP + GMP <=> dADP + GDP  (cytosol)
   Genes: UEA_RS07300

42. Nucleoside-Diphosphate Kinase (ATP:dADP), EC 2.7.4.6
   ATP + dADP <=> ADP + dATP  (cytosol)
   Genes: UEA_RS08575

43. ATP:AMP Phosphotransferase Ec:2.7.4.11
   ATP + dAMP(2-) <=> ADP + dADP  (cytosol)
   Genes: UEA_RS12630

44. Ribonucleoside-Diphosphate Reductase (GDP), EC 1.17.4.1
   GDP + Reduced thioredoxin => dGDP + H2O + Oxidized thioredoxin  (cytosol)
   Genes: UEA_RS05170 and UEA_RS05175 and UEA_RS05165

45. adenylate kinase (dGTP)
   AMP + dGTP <=> ADP + dGDP  (cytosol)
   Genes: 1158497.3.1698_17.peg

46. Deoxyguanylate Kinase (dGMP:ATP), EC 2.7.4.12, 2.7.4.13, 2.7.4.8
   ATP + dGMP <=> ADP + dGDP  (cytosol)
   Genes: UEA_RS07300

47. Nucleoside-Diphosphate Kinase (ATP:dGDP), EC 2.7.4.6
   ATP + dGDP <=> ADP + dGTP  (cytosol)
   Genes: UEA_RS08575

48. Ribonucleoside-Diphosphate Reductase (UDP), EC 1.17.4.1
   Reduced thioredoxin + UDP => dUDP + H2O + Oxidized thioredoxin  (cytosol)
   Genes: UEA_RS05165 and UEA_RS05175 and UEA_RS05170

49. ribonucleoside-triphosphate reductase (ATP), EC 1.17.4.2
   ATP + Reduced thioredoxin => dATP + H2O + Oxidized thioredoxin  (cytosol)
   Genes: UEA_RS14525

50. ribonucleoside-triphosphate reductase (GTP), EC 1.17.4.2
   GTP + Reduced thioredoxin => dGTP + H2O + Oxidized thioredoxin  (cytosol)
   Genes: UEA_RS14525

51. Thymidine Kinase (ATP:Thymidine), EC 2.7.1.145, 2.7.1.21
   ATP + Thymidine => ADP + dTMP + H+  (cytosol)
   Genes: UEA_RS12090

52. uridylate kinase (UMP), EC 2.7.4.22
   ATP + UMP => ADP + UDP  (cytosol)

53. Adenylosuccinate Synthase, EC 6.3.4.4
   L-aspartate + GTP + IMP => N6-(1,2-Dicarboxyethyl)-AMP + GDP + 2 H+ + phosphate  (cytosol)
   Genes: 1158497.3.2195.peg

54. ITPcytidine 5-phosphotransferase, EC 2.7.4.14
   Cytidine + ITP(3-) => CMP + H+ + IDP(3-)  (cytosol)
   Genes: UEA_RS08615

55. Nucleoside-Diphosphate Kinase (ATP:IDP), EC 2.7.4.6
   ATP + IDP(3-) <=> ADP + ITP(3-)  (cytosol)
   Genes: UEA_RS08575

56. Deoxyadenosine Kinase, EC 2.7.1.145, 2.7.1.74, 2.7.1.76
   ATP + 2-deoxyadenosine => ADP + dAMP(2-) + H+  (cytosol)
   Genes: (UEA_RS04310 or UEA_RS04315) and (UEA_RS04310 or UEA_RS04315)

57. 5-Nucleotidase (dAMP), EC 3.1.3.5, 3.1.3.89
   dAMP(2-) + H2O => 2-deoxyadenosine + phosphate  (cytosol)
   Genes: UEA_RS15125

58. Guanylate Kinase (GMP:ATP), EC 2.7.4.8
   ATP + GMP <=> ADP + GDP  (cytosol)
   Genes: UEA_RS07300

59. GMP Reductase, EC 1.7.1.7
   GMP + 2 H+ + NADPH => IMP + NADP+ + Ammonium  (cytosol)
   Genes: 1158497.3.773.peg

60. IMP Dehydrogenase, EC 1.1.1.205
   H2O + IMP + NAD+ => H+ + NADH + Xanthosine 5-phosphate  (cytosol)
   Genes: 1158497.3.2560_21.peg

61. GMP Synthase, EC 6.3.5.2
   ATP + L-glutamine + H2O + Xanthosine 5-phosphate => AMP + L-glutamate + GMP + 2 H+ + Diphosphate  (cytosol)
   Genes: 1158497.3.2559_17.peg

62. 5-Nucleotidase (GMP), EC 3.1.3.5
   GMP + H2O => Guanosine + phosphate  (cytosol)
   Genes: UEA_RS15125

63. Guanosine ribohydrolase, EC 3.2.2.1
   Guanosine + H2O => Guanine + D-ribose  (cytosol)
   Genes: UEA_RS16145

64. 5-Nucleotidase (XMP), EC 3.1.3.5
   H2O + Xanthosine 5-phosphate => phosphate + xanthosine  (cytosol)
   Genes: UEA_RS15125

65. Xanthosine hydrolase, EC 3.2.2.8
   H2O + xanthosine => D-ribose + Xanthine  (cytosol)
   Genes: UEA_RS16145

66. 5-Nucleotidase (dGMP), EC 3.1.3.5, 3.1.3.89
   dGMP + H2O => Deoxyguanosine + phosphate  (cytosol)
   Genes: UEA_RS15125

67. ATP:Deoxyguanosine 5-Phosphotransferase, EC 2.7.1.113
   ATP + Deoxyguanosine => ADP + dGMP + H+  (cytosol)
   Genes: (UEA_RS04315 or UEA_RS04310) and (UEA_RS04310 or UEA_RS04315)

Subsystem: Nucleotide interconversion